Xylene degradation - Azoarcus sp. DN11
KEGG pathway azd00622
Organism: Azoarcus sp. DN11 (Prokaryotes > Bacteria > Betaproteobacteria > Azoarcus)
Derived from the reference map by orthology, which does not show that the pathway is active here.
Class: Metabolism > Xenobiotics biodegradation and metabolism

## Catechol meta-cleavage, catechol => acetyl-CoA / 4-methylcatechol => propanoyl-CoA (module M00569, complete in this genome)
(1) Catechol => 2-Hydroxymuconate semialdehyde. Catechol + Oxygen <=> 2-Hydroxymuconate semialdehyde (R00816, EC 1.13.11.2). Catalysed by catechol 2,3-dioxygenase: CDA09_10400, CDA09_10280.
(2) 2-Hydroxymuconate semialdehyde => 2-Hydroxymuconate. 2-Hydroxymuconate semialdehyde + NAD+ + H2O <=> 2-Hydroxymuconate + NADH + H+ (R02762, EC 1.2.1.85). Catalysed by aminomuconate-semialdehyde/2-hydroxymuconate-6-semialdehyde dehydrogenase: CDA09_10435, CDA09_10315.
(3) 2-Hydroxymuconate <=> gamma-Oxalocrotonate (R03966, EC 5.3.2.6). Catalysed by 4-oxalocrotonate tautomerase: CDA09_10450, CDA09_11725, CDA09_10345, CDA09_15080.
(4) gamma-Oxalocrotonate => 2-Hydroxy-2,4-pentadienoate. gamma-Oxalocrotonate <=> 2-Hydroxy-2,4-pentadienoate + CO2 (R02602, EC 4.1.1.77). Catalysed by 2-oxo-3-hexenedioate decarboxylase: dmpH (CDA09_10445), dmpH (CDA09_10340).
  Alternative to steps 2-4: 2-Hydroxymuconate semialdehyde => 2-Hydroxy-2,4-pentadienoate. 2-Hydroxy-2,4-pentadienoate + Formate <=> 2-Hydroxymuconate semialdehyde + H2O (R02604, EC 3.7.1.9). Catalysed by 2-hydroxymuconate-semialdehyde hydrolase: CDA09_10320, CDA09_21415.
(5) 2-Hydroxy-2,4-pentadienoate => 4-Hydroxy-2-oxopentanoate. 2-Hydroxy-2,4-pentadienoate + H2O <=> 4-Hydroxy-2-oxopentanoate (R02601, EC 4.2.1.80). Catalysed by 2-oxopent-4-enoate/cis-2-oxohex-4-enoate hydratase: dmpE (CDA09_10440), CDA09_09955, dmpE (CDA09_10325), dmpE (CDA09_21440).
(6) 4-Hydroxy-2-oxopentanoate => Pyruvate + Acetaldehyde. Acetaldehyde + Pyruvate <=> 4-Hydroxy-2-oxopentanoate (R00750, EC 4.1.3.39). Catalysed by 4-hydroxy-2-oxovalerate/4-hydroxy-2-oxohexanoate aldolase: dmpG (CDA09_10460), dmpG (CDA09_09965), dmpG (CDA09_10335), dmpG (CDA09_21430).
(7) Acetaldehyde <=> Acetyl-CoA. Acetaldehyde + CoA + NAD+ <=> Acetyl-CoA + NADH + H+ (R00228, EC 1.2.1.10). Catalysed by acetaldehyde/propanal dehydrogenase: CDA09_10455, CDA09_09960, CDA09_10330, CDA09_21435.
(8) New starting compound: 4-Methylcatechol => 2-Hydroxy-5-methyl-cis,cis-muconic semialdehyde. 4-Methylcatechol + Oxygen <=> 2-Hydroxy-5-methyl-cis,cis-muconic semialdehyde (R05295, EC 1.13.11.2). Catalysed by catechol 2,3-dioxygenase: CDA09_10400, CDA09_10280.
(9) 2-Hydroxy-5-methyl-cis,cis-muconic semialdehyde => 2-Hydroxy-5-methyl-cis,cis-muconate. 2-Hydroxy-5-methyl-cis,cis-muconic semialdehyde + NAD+ + H2O <=> 2-Hydroxy-5-methyl-cis,cis-muconate + NADH + H+ (R05353, EC 1.2.1.85). Catalysed by aminomuconate-semialdehyde/2-hydroxymuconate-6-semialdehyde dehydrogenase: CDA09_10435, CDA09_10315.
(10) 2-Hydroxy-5-methyl-cis,cis-muconate <=> 2-Oxo-5-methyl-cis-muconate (R05389, EC 5.3.2.6). Catalysed by 4-oxalocrotonate tautomerase: CDA09_10450, CDA09_11725, CDA09_10345, CDA09_15080.
(11) 2-Oxo-5-methyl-cis-muconate => 2-Hydroxy-cis-hex-2,4-dienoate. 2-Oxo-5-methyl-cis-muconate <=> 2-Hydroxy-cis-hex-2,4-dienoate + CO2 (R05374, EC 4.1.1.77). Catalysed by 2-oxo-3-hexenedioate decarboxylase: dmpH.
  Alternative to steps 9-11: 2-Hydroxy-5-methyl-cis,cis-muconic semialdehyde => 2-Hydroxy-cis-hex-2,4-dienoate. 2-Hydroxy-5-methyl-cis,cis-muconic semialdehyde + H2O <=> Formate + 2-Hydroxy-cis-hex-2,4-dienoate (R05865, EC 3.7.1.9). Catalysed by 2-hydroxymuconate-semialdehyde hydrolase: CDA09_10320, CDA09_21415.
(12) 2-Hydroxy-cis-hex-2,4-dienoate => 4-Hydroxy-2-oxohexanoic acid. 2-Hydroxy-cis-hex-2,4-dienoate + H2O <=> 4-Hydroxy-2-oxohexanoic acid (R05864, EC 4.2.1.132). Catalysed by 2-oxopent-4-enoate/cis-2-oxohex-4-enoate hydratase: dmpE, CDA09_09955.
(13) 4-Hydroxy-2-oxohexanoic acid => Pyruvate + Propanal. Propanal + Pyruvate <=> 4-Hydroxy-2-oxohexanoic acid (R05298, EC 4.1.3.43). Catalysed by 4-hydroxy-2-oxovalerate/4-hydroxy-2-oxohexanoate aldolase: dmpG.
(14) Propanal <=> Propanoyl-CoA. Propanal + NAD+ + CoA <=> Propanoyl-CoA + NADH + H+ (R09097, EC 1.2.1.87). Catalysed by acetaldehyde/propanal dehydrogenase: CDA09_10455, CDA09_09960, CDA09_10330, CDA09_21435.

## Further reactions
  2,3-Dihydroxytoluene => 2-Hydroxy-6-keto-2,4-heptadienoate. 2,3-Dihydroxytoluene + Oxygen <=> 2-Hydroxy-6-keto-2,4-heptadienoate (R04089, EC 1.13.11.2). Catalysed by catechol 2,3-dioxygenase: CDA09_10400, CDA09_10280.

## Modules complete in this genome
  Catechol meta-cleavage, catechol => acetyl-CoA / 4-methylcatechol => propanoyl-CoA (M00569)
